One subsystem of AGORA2 Campylobacter jejuni subsp jejuni LMG 23264, a genome-scale metabolic model of Campylobacter jejuni subsp jejuni LMG 23264, version 2.01: 4 reactions and 5 genes.

1. Retinol Dehydrogenase (All-Trans), EC 1.1.1.1, 1.1.1.105
   NAD+ + All-trans-Retinol <-> H+ + NADH + All-trans-Retinal  (cytosol)
   Genes: WP_002864264.1 or CJE110_RS03230
   Rhea 21287; KEGG R02124; MetaNetX MNXR103439

2. Retinol Isomerase (11-Cis), EC 5.2.1.7
   All-trans-Retinol <-> 11-cis-retinol  (cytosol)
   Genes: WP_002871985.1
   MetaNetX MNXR104002

3. Long-Chain-Alcohol O-Fatty-Acyltransferase, EC 2.3.1.75, 2.3.1.76, 2.3.1.135
   Palmitoyl-CoA (n-C16:0CoA) + 11-cis-retinol <-> 11-Cis-Retinyl-Palmitate + CoA  (cytosol)
   Genes: CJE110_RS08485 or WP_002874887.1
   KEGG R08381

4. Acyl-CoA:retinol O-acyltransferase
   Acyl coenzyme A + All-trans-Retinol <-> Retinyl Ester + CoA + H+  (cytosol)
   Genes: CJE110_RS08485 or WP_002874887.1

Subsystem: Vitamin A metabolism